A KEGG organism pathway
Organism: Brevibacillus sp. NSP2.1 (Prokaryotes > Bacteria > Bacilli > Brevibacillus)
The steps and any description are KEGG's general ones. This genome's genes are matched to them by orthology.
Only part of this genome's gene assignments is listed here.

[Reaction sequence 1]
1) L-Serine <=> O-Acetyl-L-serine. L-Serine + Acetyl-CoA <=> O-Acetyl-L-serine + CoA (R00586, EC 2.3.1.30). Catalysed by serine O-acetyltransferase: cysE (M655_026995).
2) O-Acetyl-L-serine + Hydrogen sulfide => L-Cysteine. O-Acetyl-L-serine + Hydrogen sulfide <=> L-Cysteine + Acetate (R00897, EC 2.5.1.47). Catalysed by cysteine synthase: cysK (M655_018980), cysK (M655_027220).

[Reaction sequence 2 (genes listed for only part of it)]
1) L-Aspartate => 4-Phospho-L-aspartate. ATP + L-Aspartate <=> ADP + 4-Phospho-L-aspartate (R00480, EC 2.7.2.4). Catalysed by aspartate kinase: dapG (M655_011910).
2) 4-Phospho-L-aspartate => L-Aspartate 4-semialdehyde. L-Aspartate 4-semialdehyde + Orthophosphate + NADP+ <=> 4-Phospho-L-aspartate + NADPH + H+ (R02291, EC 1.2.1.11). Catalysed by aspartate-semialdehyde dehydrogenase: M655_011905.
3) L-Aspartate 4-semialdehyde <=> L-Homoserine. L-Homoserine + NAD+ <=> L-Aspartate 4-semialdehyde + NADH + H+ (R01773, EC 1.1.1.3). Catalysed by homoserine dehydrogenase: M655_018300. Alternatively: L-Homoserine + NADP+ <=> L-Aspartate 4-semialdehyde + NADPH + H+ (R01775, EC 1.1.1.3). Catalysed by homoserine dehydrogenase: M655_018300.
4) L-Homoserine <=> O-Succinyl-L-homoserine. Succinyl-CoA + L-Homoserine <=> CoA + O-Succinyl-L-homoserine (R01777, EC 2.3.1.46). Catalysed by homoserine O-succinyltransferase/O-acetyltransferase: metA (M655_023045).
5) O-Succinyl-L-homoserine => L-Cystathionine. Reaction R03260.
6) From the product of step 3: L-Homoserine => O-Phospho-L-homoserine. ATP + L-Homoserine <=> ADP + O-Phospho-L-homoserine (R01771, EC 2.7.1.39). Catalysed by homoserine kinase: M655_018290.
7) O-Phospho-L-homoserine => L-Cystathionine. Reaction R13363.
8) L-Cystathionine => L-Homocysteine. Reaction R01286.
9) L-Homocysteine => L-Methionine. 5-Methyltetrahydrofolate + L-Homocysteine <=> Tetrahydrofolate + L-Methionine (R00946, EC 2.1.1.13). Catalysed by 5-methyltetrahydrofolate--homocysteine methyltransferase: metH (M655_016610). Alternatively: 5-Methyltetrahydropteroyltri-L-glutamate + L-Homocysteine <=> Tetrahydropteroyltri-L-glutamate + L-Methionine (R04405, EC 2.1.1.14). Catalysed by 5-methyltetrahydropteroyltriglutamate--homocysteine methyltransferase: metE (M655_012990).

[Further reactions]
  S-Adenosylmethioninamine => 5'-Methylthioadenosine. S-Adenosylmethioninamine + Putrescine <=> 5'-Methylthioadenosine + Spermidine (R01920, EC 2.5.1.16). Catalysed by spermidine synthase: speE (M655_002395).
  S-Methyl-5-thio-D-ribose 1-phosphate <=> S-Methyl-5-thio-D-ribulose 1-phosphate (R04420, EC 5.3.1.23). Catalysed by methylthioribose-1-phosphate isomerase: mtnA (M655_005125).
  L-Homocysteine => L-Cystathionine. O-Acetyl-L-serine + L-Homocysteine <=> L-Cystathionine + Acetate (R10305, EC 2.5.1.134). Catalysed by cystathionine beta-synthase (O-acetyl-L-serine): cysK (M655_005615).
  L-Homoserine => O-Acetyl-L-homoserine. Acetyl-CoA + L-Homoserine <=> CoA + O-Acetyl-L-homoserine (R01776, EC 2.3.1.31). Catalysed by homoserine O-succinyltransferase/O-acetyltransferase: metA.
  O-Phospho-L-serine => L-Cysteine. O-Phospho-L-serine + Hydrogen sulfide <=> L-Cysteine + Orthophosphate (R07274, EC 2.5.1.47). Catalysed by cysteine synthase: cysK.
  (2R)-3-Sulfolactate <=> 3-Sulfopyruvate. (2R)-3-Sulfolactate + NAD+ <=> 3-Sulfopyruvate + NADH + H+ (R07136, EC 1.1.1.37). Catalysed by malate dehydrogenase: mdh (M655_002040), mdh (M655_020625), mdh (M655_023710).

Name of this pathway: Cysteine and methionine metabolism - Brevibacillus sp. NSP2.1
KEGG pathway brep00270
Class: Metabolism > Amino acid metabolism

[Modules complete in this genome]
  Cysteine biosynthesis, serine => cysteine (M00021)
  Methionine salvage pathway (M00034)
